One subsystem of AGORA2 Escherichia coli O104 H4 str Ec11 5604, a genome-scale metabolic model of Escherichia coli O104 H4 str Ec11 5604, version 2.01: 4 reactions and 4 genes.

- Dimethylallyl diphosphate + Isopentenyl diphosphate => Geranyl diphosphate + Diphosphate in the cytosol. Dimethylallyltranstransferase (EC 2.5.1.1), encoded by (WP_000347235.1 or BAE70_RS20650) and unknown genes and BAE70_RS11435.
- Geranyl diphosphate + Isopentenyl diphosphate => Farnesyl diphosphate + Diphosphate in the cytosol. Geranyltranstransferase (EC 2.5.1.10), encoded by (unknown gene and BAE70_RS11435 and unknown gene and (WP_000347235.1 or BAE70_RS20650)) or (WP_000347235.1 or BAE70_RS20650).
- Farnesyl diphosphate + Isopentenyl diphosphate => 2-trans,6-trans,10-trans-geranylgeranyl diphosphate(3-) + Diphosphate in the cytosol. Farnesyltranstransferase (EC 2.5.1.29), encoded by BAE70_RS11435.
- Farnesyl diphosphate + Isopentenyl diphosphate => Diphosphate + trans,trans,cis-Geranylgeranyl diphosphate in the cytosol. Farnesyltranstransferase (Trans, Trans, Cis-Geranylgeranyl Diphosphate-Generating) (EC 2.5.1.-), encoded by BAE70_RS19320.

Subsystem: Cholesterol metabolism